# Benzoate degradation - Leclercia sp. J807
KEGG pathway lea00362
Organism: Leclercia sp. J807 (Prokaryotes > Bacteria > Enterobacteria > Leclercia)
Projected from a reference pathway through KEGG orthologs, so not all of it need apply to this organism.
Class: Metabolism > Xenobiotics biodegradation and metabolism

Catechol ortho-cleavage, catechol => 3-oxoadipate (module M00568, complete in this genome):
1) Catechol => cis,cis-Muconate. Catechol + Oxygen <=> cis,cis-Muconate (R00817, EC 1.13.11.1). Catalysed by catechol 1,2-dioxygenase: catA (GNG26_13255).
2) cis,cis-Muconate <=> (S)-5-Oxo-2,5-dihydrofuran-2-acetate (R06989, EC 5.5.1.1). Catalysed by muconate cycloisomerase: GNG26_13265.
3) (S)-5-Oxo-2,5-dihydrofuran-2-acetate <=> 2-Oxo-2,3-dihydrofuran-5-acetate (R06990, EC 5.3.3.4). Catalysed by muconolactone D-isomerase: catC (GNG26_13260).
4) 2-Oxo-2,3-dihydrofuran-5-acetate => 3-Oxoadipate. 2-Oxo-2,3-dihydrofuran-5-acetate + H2O <=> 3-Oxoadipate (R02991, EC 3.1.1.24). Catalysed by 3-oxoadipate enol-lactonase: pcaD (GNG26_13270).

Further reactions:
  Cyclohexane-1-carboxylate => trans-4-Hydroxycyclohexanecarboxylate. Cyclohexane-1-carboxylate + 2 Reduced ferredoxin + Oxygen + 2 H+ <=> trans-4-Hydroxycyclohexanecarboxylate + 2 Oxidized ferredoxin + H2O (R13327, EC 1.14.15.40). Catalysed by 3-phenylpropionate/trans-cinnamate dioxygenase ferredoxin reductase component: GNG26_18335; ferredoxin, 2Fe-2S: fdx (GNG26_16545).
  2-Hydroxymuconate <=> gamma-Oxalocrotonate (R03966, EC 5.3.2.6). Catalysed by 4-oxalocrotonate tautomerase: pptA (GNG26_11480).
  3-Oxoadipate => 3-Oxoadipyl-CoA. Succinyl-CoA + 3-Oxoadipate <=> Succinate + 3-Oxoadipyl-CoA (R02990, EC 2.8.3.6). Catalysed by 3-oxoadipate CoA-transferase, alpha subunit: GNG26_13280; 3-oxoadipate CoA-transferase, beta subunit: GNG26_13275.
  3-Oxoadipyl-CoA => Succinyl-CoA + Acetyl-CoA. Succinyl-CoA + Acetyl-CoA <=> CoA + 3-Oxoadipyl-CoA (R00829, EC 2.3.1.16). Catalysed by acetyl-CoA acyltransferase: fadI (GNG26_15880), fadA (GNG26_21120).
  2-Carboxy-2,5-dihydro-5-oxofuran-2-acetate <=> 2-Oxo-2,3-dihydrofuran-5-acetate. 2-Carboxy-2,5-dihydro-5-oxofuran-2-acetate <=> 2-Oxo-2,3-dihydrofuran-5-acetate + CO2 (R03470, EC 4.1.1.44). Catalysed by 4-carboxymuconolactone decarboxylase: GNG26_07845.
  3-Hydroxypimeloyl-CoA => 3-Oxopimeloyl-CoA. 3-Hydroxypimeloyl-CoA + NAD+ <=> 3-Oxopimeloyl-CoA + NADH + H+ (R05305, EC 1.1.1.35). Catalysed by 3-hydroxyacyl-CoA dehydrogenase / enoyl-CoA hydratase / 3-hydroxybutyryl-CoA epimerase: fadJ (GNG26_15875); 3-hydroxyacyl-CoA dehydrogenase / enoyl-CoA hydratase / 3-hydroxybutyryl-CoA epimerase / enoyl-CoA isomerase: fadB (GNG26_21115).
  3-Oxopimeloyl-CoA => Glutaryl-CoA. 3-Oxopimeloyl-CoA + CoA <=> Glutaryl-CoA + Acetyl-CoA (R05586, EC 2.3.1.16). Catalysed by acetyl-CoA acyltransferase: fadI, fadA.
  Crotonoyl-CoA => (S)-3-Hydroxybutanoyl-CoA. (S)-3-Hydroxybutanoyl-CoA <=> Crotonoyl-CoA + H2O (R03026, EC 4.2.1.17). Catalysed by enoyl-CoA hydratase: GNG26_12295; 3-hydroxyacyl-CoA dehydrogenase / enoyl-CoA hydratase / 3-hydroxybutyryl-CoA epimerase: fadJ; 3-hydroxyacyl-CoA dehydrogenase / enoyl-CoA hydratase / 3-hydroxybutyryl-CoA epimerase / enoyl-CoA isomerase: fadB.
  (S)-3-Hydroxybutanoyl-CoA => Acetoacetyl-CoA. (S)-3-Hydroxybutanoyl-CoA + NADP+ <=> Acetoacetyl-CoA + NADPH + H+ (R01976, EC 1.1.1.157). Catalysed by 3-hydroxybutyryl-CoA dehydrogenase: paaC (GNG26_12285).
  Acetoacetyl-CoA => Acetyl-CoA. 2 Acetyl-CoA <=> CoA + Acetoacetyl-CoA (R00238, EC 2.3.1.16, 2.3.1.9). Catalysed by acetyl-CoA C-acetyltransferase: GNG26_18075; acetyl-CoA acyltransferase: fadI, fadA.

Modules complete in this genome:
  Catechol ortho-cleavage, catechol => 3-oxoadipate (M00568)
